Cardiolipin Biosynthesis CL(16:0/18:2(9Z,11Z)/16:1(9Z)/18:1(9Z)) (SMP0206346)

Organism: Homo sapiens
Category: Metabolite Pathway / Metabolic

Summary
Cardiolipin (CL) is an important component of the inner mitochondrial membrane where it constitutes about 20% of the total lipid composition. It is essential for the optimal function of numerous enzymes that are involved in mitochondrial energy metabolism (Wikipedia). Cardiolipin biosynthesis occurs mainly in the mitochondria, but there also exists an alternative synthesis route for CDP-diacylglycerol that takes place in the endoplasmic reticulum. This second route may supplement this pathway. All membrane-localized enzymes are coloured dark green in the image. First, dihydroxyacetone phosphate (or glycerone phosphate) from glycolysis is used by the cytosolic enzyme glycerol-3-phosphate dehydrogenase [NAD(+)] to synthesize sn-glycerol 3-phosphate. Second, the mitochondrial outer membrane enzyme glycerol-3-phosphate acyltransferase esterifies an acyl-group to the sn-1 position of sn-glycerol 3-phosphate to form 1-acyl-sn-glycerol 3-phosphate (lysophosphatidic acid or LPA). Third, the enzyme 1-acyl-sn-glycerol-3-phosphate acyltransferase converts LPA into phosphatidic acid (PA or 1,2-diacyl-sn-glycerol 3-phosphate) by esterifying an acyl-group to the sn-2 position of the glycerol backbone. PA is then transferred to the inner mitochondrial membrane to continue cardiolipin synthesis. Fourth, magnesium-dependent phosphatidate cytidylyltransferase catalyzes the conversion of PA into CDP-diacylglycerol. Fifth, CDP-diacylglycerol--glycerol-3-phosphate 3-phosphatidyltransferase synthesizes phosphatidylglycerophosphate (PGP). Sixth, phosphatidylglycerophosphatase and protein-tyrosine phosphatase dephosphorylates PGP to form phosphatidylglycerol (PG). Last, cardiolipin synthase catalyzes the synthesis of cardiolipin by transferring a phosphatidyl group from a second CDP-diacylglycerol to PG. It requires a divalent metal cation cofactor.

Reactions among these elements
1. Dihydroxyacetone phosphate + NADH => Glycerol 3-phosphate + NAD; enzyme: Glycerol-3-phosphate dehydrogenase [NAD(+)], cytoplasmic (GPD1)

Proteins
Glycerol-3-phosphate dehydrogenase [NAD(+)], cytoplasmic (GPD1, P21695); 1-Acyl-sn-glycerol-3-phosphate acyltransferase epsilon (AGPAT5, Q9NUQ2); Phosphatidate cytidylyltransferase 2 (CDS2, O95674); CDP-diacylglycerol--glycerol-3-phosphate 3-phosphatidyltransferase, mitochondrial (PGS1, Q32NB8); Phosphatidylglycerophosphatase and protein-tyrosine phosphatase 1 (PTPMT1, Q8WUK0); Cardiolipin synthase (CRLS1, Q9UJA2); Glycerol-3-phosphate acyltransferase

Genes in the diagram
GPAM

Metabolites
(9Z,11Z)-Octadecadienoyl-CoA; CDP-DG(16:1(9Z)/18:1(9Z)); Coenzyme A; Cytidine monophosphate; Cytidine triphosphate; Dihydroxyacetone phosphate; Glycerol 3-phosphate; Hydrogen Ion; LysoPA(16:0/0:0); NAD; NADH; PG(16:0/16:0); Phosphate; Pyrophosphate; Water

References
PMID 16678169, PMID 21173190, PMID 22409430, PMID 18238778, PMID 16460752, PMID 24549054, PMID 7772607, PMID 14702039, PMID 17974005